Cardiolipin Biosynthesis CL(13:0/a-15:0/16:0/i-17:0) (PW272642)

Organism: Mus musculus
Category: Metabolic
Propagated by homology from PW198152

Summary
Cardiolipin (CL) is an important component of the inner mitochondrial membrane where it constitutes about 20% of the total lipid composition. It is essential for the optimal function of numerous enzymes that are involved in mitochondrial energy metabolism (Wikipedia). Cardiolipin biosynthesis occurs mainly in the mitochondria, but there also exists an alternative synthesis route for CDP-diacylglycerol that takes place in the endoplasmic reticulum. This second route may supplement this pathway. All membrane-localized enzymes are coloured dark green in the image. First, dihydroxyacetone phosphate (or glycerone phosphate) from glycolysis is used by the cytosolic enzyme glycerol-3-phosphate dehydrogenase [NAD(+)] to synthesize sn-glycerol 3-phosphate. Second, the mitochondrial outer membrane enzyme glycerol-3-phosphate acyltransferase esterifies an acyl-group to the sn-1 position of sn-glycerol 3-phosphate to form 1-acyl-sn-glycerol 3-phosphate (lysophosphatidic acid or LPA). Third, the enzyme 1-acyl-sn-glycerol-3-phosphate acyltransferase converts LPA into phosphatidic acid (PA or 1,2-diacyl-sn-glycerol 3-phosphate) by esterifying an acyl-group to the sn-2 position of the glycerol backbone. PA is then transferred to the inner mitochondrial membrane to continue cardiolipin synthesis. Fourth, magnesium-dependent phosphatidate cytidylyltransferase catalyzes the conversion of PA into CDP-diacylglycerol. Fifth, CDP-diacylglycerol--glycerol-3-phosphate 3-phosphatidyltransferase synthesizes phosphatidylglycerophosphate (PGP). Sixth, phosphatidylglycerophosphatase and protein-tyrosine phosphatase dephosphorylates PGP to form phosphatidylglycerol (PG). Last, cardiolipin synthase catalyzes the synthesis of cardiolipin by transferring a phosphatidyl group from a second CDP-diacylglycerol to PG. It requires a divalent metal cation cofactor.

Reactions among these elements
1. Dihydroxyacetone phosphate + NADH => Glycerol 3-phosphate + NAD; catalyst: Glycerol-3-phosphate dehydrogenase [NAD(+)], cytoplasmic (Gpd1)

Proteins
Glycerol-3-phosphate dehydrogenase [NAD(+)], cytoplasmic (Gpd1, P13707); Glycerol-3-phosphate dehydrogenase [NAD(+)], cytoplasmic (Gpd1, Q5DTS5); 1-Acyl-sn-glycerol-3-phosphate acyltransferase epsilon (Agpat5, Q9D1E8); 1-acyl-sn-glycerol-3-phosphate acyltransferase epsilon (Agpat5, Q8CGN6); Phosphatidate cytidylyltransferase 2 (Cds2, Q99L43); Phosphatidate cytidylyltransferase 2 (Cds2, Q6NSU1); CDP-diacylglycerol--glycerol-3-phosphate 3-phosphatidyltransferase, mitochondrial (Pgs1, Q8BHF7); CDP-diacylglycerol--glycerol-3-phosphate 3-phosphatidyltransferase, mitochondrial (Pgs1, Q8R4R7); Phosphatidylglycerophosphatase and protein-tyrosine phosphatase 1 (Ptpmt1, Q66GT5); Phosphatidylglycerophosphatase and protein-tyrosine phosphatase 1 (Ptpmt1, Q9D622); Glycerol-3-phosphate acyltransferase; Cardiolipin synthase

Genes in the diagram
Gpam, Crls1

Metabolites
Anteisopentadecanoyl-CoA; Coenzyme A; Cytidine monophosphate; Cytidine triphosphate; Dihydroxyacetone phosphate; Glycerol 3-phosphate; Hydrogen Ion; NAD; NADH; PG(16:0/16:0); Phosphate; Pyrophosphate; Tridecanoyl-CoA; Water